1009464.3 (emmamglass/bacterialvaginosis_interactions): Propanoate metabolism
Organism: Gardnerella vaginalis HMP9231
5 reactions and 6 genes.
The model file names no subsystems; reactions are grouped by the subsystem or pathway that their identifiers have in BiGG, VMH, KEGG or MetaCyc, so a group may be only a fragment of its pathway.
The model names genes by KEGG entries, such as gvh:HMPREF9231_0868. These are probably homologs, not this organism's own genes.

1. Propane-1,2-diol:NAD+ oxidoreductase, EC 1.1.1.77
   1,2-Propanediol + NAD ⇌ L-Lactaldehyde + NADH + H+  (cytosol)
   Genes: gvh:HMPREF9231_0868

2. 2-Hydroxybutyrate:NAD+ oxidoreductase, EC 1.1.1.27
   2-Hydroxybutyrate + NAD ⇌ 2-Oxobutyrate + NADH + H+  (cytosol)
   Genes: gvh:HMPREF9231_0845 or gvg:HMPREF0421_20527

3. 2-Oxobutanoate formate lyase, EC 2.3.1.-, 2.3.1.54
   CoA + 2-Oxobutyrate ⇌ Formate + Propionyl-CoA  (cytosol)
   Genes: gvg:HMPREF0421_20633

4. PTAALT-RXN, EC 2.3.1.-, 2.3.1.222, 2.3.1.8
   Phosphate + Propionyl-CoA ⇌ CoA + Propionyl phosphate  (cytosol)
   Genes: gvh:HMPREF9231_0975

5. ATP:propanoate phosphotransferase, EC 2.7.2.1, 2.7.2.15
   Propionate + ATP ⇌ Propionyl phosphate + ADP  (cytosol)
   Genes: gvh:HMPREF9231_0976